ecModel_batch (SysBioChalmers/EnzymeConstrained_humanModels): Glycosphingolipid biosynthesis-globo series
Organism: Homo sapiens
15 reactions and 12 genes.

- globotriaosylceramide [lysosome] + UDP-N-acetyl-D-galactosamine [lysosome] + 0.24582 prot_O75752 [extracellular] => globoside [lysosome] + H+ [lysosome] + UDP [lysosome]. (No1), encoded by B3GALNT1.
- LacCer pool [cytosol] + UDP-galactose [cytosol] + 4444.44 prot_Q9NPC4 [extracellular] => globotriaosylceramide [cytosol] + H+ [cytosol] + UDP [cytosol]. (No1), encoded by A4GALT.
- globotriaosylceramide [cytosol] + H2O [cytosol] + 2.7778e-11 prot_P06280 [extracellular] => galactose [cytosol] + LacCer pool [cytosol]. (No1), encoded by GLA.
- globotriaosylceramide [cytosol] + UDP-N-acetyl-D-galactosamine [cytosol] + 0.24582 prot_O75752 [extracellular] => globoside [cytosol] + H+ [cytosol] + UDP [cytosol]. (No1), encoded by B3GALNT1.
- globoside + H2O => pmet_HMR_0807 in the cytosol. (arm), encoded by HEXB or HEXD or HEXA.
- 2.0032e-07 prot_P07686 [extracellular] + pmet_HMR_0807 [cytosol] => globotriaosylceramide [cytosol] + N-acetylgalactosamine [cytosol]. (No1), encoded by HEXB.
- 2.0032e-07 prot_Q8WVB3 [extracellular] + pmet_HMR_0807 [cytosol] => globotriaosylceramide [cytosol] + N-acetylgalactosamine [cytosol]. (No2), encoded by HEXD.
- 2.0032e-07 prot_P06865 [extracellular] + pmet_HMR_0807 [cytosol] => globotriaosylceramide [cytosol] + N-acetylgalactosamine [cytosol]. (No3), encoded by HEXA.
- globoside [cytosol] + UDP-galactose [cytosol] + 5.4616e-08 prot_Q9Y2C3 [extracellular] => galactosylgloboside [cytosol] + H+ [cytosol] + UDP [cytosol]. (No1), encoded by B3GALT5.
- CMP-N-acetylneuraminate + galactosylgloboside => pmet_HMR_0812 in the cytosol. (arm), encoded by ST3GAL1 or ST3GAL4 or ST3GAL2.
- 8.6806e-06 prot_Q11201 [extracellular] + pmet_HMR_0812 [cytosol] => CMP [cytosol] + monosialylgalactosylgloboside [cytosol]. (No1), encoded by ST3GAL1.
- 0.00047081 prot_Q11206 [extracellular] + pmet_HMR_0812 [cytosol] => CMP [cytosol] + monosialylgalactosylgloboside [cytosol]. (No2), encoded by ST3GAL4.
- 8.6806e-06 prot_Q16842 [extracellular] + pmet_HMR_0812 [cytosol] => CMP [cytosol] + monosialylgalactosylgloboside [cytosol]. (No3), encoded by ST3GAL2.
- globoside [cytosol] + UDP-N-acetyl-D-galactosamine [cytosol] + 8.0051e-05 prot_Q8N5D6 [extracellular] => H+ [cytosol] + IV3GalNAca-Gb4Cer [cytosol] + UDP [cytosol]. (No1), encoded by GBGT1.
- H2O [cytosol] + IV3GalNAca-Gb4Cer [cytosol] + 1.7042e-05 prot_P17050 [extracellular] => globoside [cytosol] + N-acetylgalactosamine [cytosol]. (No1), encoded by NAGA.